AGORA2 Streptococcus mutans U138: Vitamin B6 metabolism
Organism: Streptococcus mutans U138
7 reactions and 8 genes.

1. Erythrose 4-phosphate dehydrogenase, EC 1.2.1.72
   D-Erythrose 4-phosphate + H2O + NAD+ ⇌ 4-Phospho-D-erythronate + 2 H+ + NADH  (cytosol)
   Genes: SMU60_RS03480
   MetaNetX MNXR1822

2. Pyridoxine biosynthesis glutamine amidotransferase, EC 2.4.2.-
   Glyceraldehyde 3-phosphate + L-glutamine + D-ribulose 5-phosphate(2-) → L-glutamate + 3 H2O + H+ + phosphate + Pyridoxal 5-phosphate  (cytosol)
   MetaNetX MNXR79873

3. O-Phospho-4-hydroxy-L-threonine:2-oxoglutarate aminotransferase, EC 2.6.1.52
   L-glutamate + 2-Oxo-3-hydroxy-4-phosphobutanoate ⇌ 2-Oxoglutarate + O-Phospho-4-hydroxy-L-threonine  (cytosol)
   Genes: SMU60_RS02965 or WP_002268999.1
   MetaNetX MNXR32039

4. 4-Hydroxy-L-threonine synthase, EC 4.2.3.1
   H2O + O-Phospho-4-hydroxy-L-threonine → 4-Hydroxy-L-threonine + phosphate  (cytosol)
   Genes: SMU60_RS06525 or WP_002267913.1
   MetaNetX MNXR239

5. Pyridoxamine Kinase, EC 2.7.1.35
   ATP + Pyridoxamine → ADP + H+ + Pyridoxamine 5-phosphate  (cytosol)
   Genes: SMU60_RS06850 or (SMU60_RS06805 or WP_002282668.1)
   Rhea 25107; KEGG R02493; MetaNetX MNXR103357

6. Pyridoxal Kinase, EC 2.7.1.35
   ATP + Pyridoxal → ADP + H+ + Pyridoxal 5-phosphate  (cytosol)
   Genes: SMU60_RS06850 or (WP_002282668.1 or SMU60_RS06805)
   Rhea 10227; KEGG R00174; MetaNetX MNXR103361

7. Pyridoxine Kinase, EC 2.7.1.35
   ATP + Pyridoxine → ADP + H+ + Pyridoxine 5-phosphate  (cytosol)
   Genes: SMU60_RS06850 or (SMU60_RS06805 or WP_002282668.1)
   Rhea 25111; KEGG R01909; MetaNetX MNXR103362